inosine-5'-phosphate biosynthesis III in an organism or community that the file does not name
Subsystem of UTI89 (PaulineGHG/aucomana), a genome-scale metabolic model of an organism or community that the file does not name. It holds 5 reactions and 5 genes.

1. bifunctional AICAR formyltransferase/IMP cyclohydrolase (IMPCYCLOHYDROLASE-RXN)
   IMP + H2O <=> 5-formamido-1-(5-phospho-D-ribosyl)-imidazole-4-carboxamide  (cytosol)
   Genes: UTI89_C3814

2. 5-amino-1-(5-phospho-D-ribosyl)imidazole:carbon-dioxide ligase (RXN0-742)
   5-amino-1-(5-phospho-β-D-ribosyl)imidazole + ATP + hydrogencarbonate => N5-carboxyaminoimidazole ribonucleotide + 2 H+ + ADP + phosphate  (cytosol)
   Genes: UTI89_C0550

3. 5-carboxyamino-1-(5-phospho-D-ribosyl)imidazole carboxymutase (RXN0-743)
   N5-carboxyaminoimidazole ribonucleotide => 5-amino-1-(5-phospho-D-ribosyl)imidazole-4-carboxylate  (cytosol)
   Genes: UTI89_C0551

4. phosphoribosylaminoimidazole-succinocarboxamide synthetase (SAICARSYN-RXN)
   5-amino-1-(5-phospho-D-ribosyl)imidazole-4-carboxylate + ATP + L-aspartate => H+ + phosphate + 5'-phosphoribosyl-4-(N-succinocarboxamide)-5-aminoimidazole + ADP  (cytosol)
   Genes: UTI89_C2803

5. adenylosuccinate lyase (AICARSYN-RXN)
   5'-phosphoribosyl-4-(N-succinocarboxamide)-5-aminoimidazole <=> 5-amino-1-(5-phospho-D-ribosyl)imidazole-4-carboxamide + fumarate  (cytosol)
   Genes: UTI89_C1260

Genes: UTI89_C1260, UTI89_C3814, UTI89_C0550, UTI89_C0551, UTI89_C2803